One subsystem of output_orthofinder_from_ec042 (PaulineGHG/aucomana), a genome-scale metabolic model of an organism or community that the file does not name: 6 reactions and 10 genes.

- 2-oxoglutarate + coenzyme A + NAD+ => succinyl-CoA + CO2 + NADH in the cytosol. 2-oxoglutarate dehydrogenase complex, encoded by c0803.
- succinate + coenzyme A + ATP <=> succinyl-CoA + ADP + phosphate in the cytosol. succinyl-CoA synthetase beta chain, encoded by c0805.
- L-aspartate + 2-oxoglutarate <=> oxaloacetate + L-glutamate in the cytosol. aspartate aminotransferase, encoded by c1070.
- (S)-malate + NAD+ <=> oxaloacetate + NADH + H+ in the cytosol. NAD-dependent malic enzyme, encoded by (c3991) or (c1912).
- (S)-malate <=> H2O + fumarate in the cytosol. fumarate hydratase class I, anaerobic, encoded by (c2003) or (c2004) or (c5127).
- an electron-transfer quinone + succinate <=> an electron-transfer quinol + fumarate in the cytosol. fumarate reductase, encoded by (c5241) or (c5242).

Subsystem: TCA cycle VIII (Chlamydia)